Purine catabolism in Helicobacter pylori NQ4161
Subsystem of AGORA2 Helicobacter pylori NQ4161, a genome-scale metabolic model of Helicobacter pylori NQ4161, version 2.01. It holds 10 reactions and 12 genes.
Reactions are grouped by the subsystem they have in other AGORA2 strains.

1. 5-Hydroxyisourate amidohydrolase (5HISAH)
   5-Hydroxyisourate + H2O <=> 5-Hydroxy-2-oxo-4-ureido-2,5-dihydro-1H-imidazole-5-carboxylate + H+  (cytoplasm)
   Genes: WP_000406668.1 or AYS35_RS01610 or AYS35_RS04730 or WP_000924898.1

2. Purine nucleoside:orthophosphate ribosyltransferase (PNSDOPRT)
   Nebularine + phosphate <=> Purine + alpha-D-Ribose 1-phosphate  (cytoplasm)
   Genes: WP_000725441.1 or WP_000187700.1 or WP_001875790.1

3. Purine-Nucleoside Phosphorylase (Guanosine) (PUNP3), EC 2.4.2.1, 2.4.2.15
   Guanosine + phosphate <=> Guanine + alpha-D-Ribose 1-phosphate  (cytoplasm)
   Genes: AYS35_RS00800 or WP_001875790.1 or WP_000187700.1 or WP_000725441.1 or WP_000404046.1

4. Purine-Nucleoside Phosphorylase (Deoxyguanosine) (PUNP4), EC 2.4.2.1, 2.4.2.4
   Deoxyguanosine + phosphate <=> 2-Deoxy-D-ribose 1-phosphate + Guanine  (cytoplasm)
   Genes: AYS35_RS00800 or WP_000725441.1 or WP_000187700.1 or WP_001875790.1

5. Purine-Nucleoside Phosphorylase (Deoxyadenosine) (PUNP2), EC 2.4.2.1
   2-deoxyadenosine + phosphate <=> 2-Deoxy-D-ribose 1-phosphate + Adenine  (cytoplasm)
   Genes: AYS35_RS00800 or WP_000725441.1 or WP_000187700.1 or WP_001875790.1

6. Purine-Nucleoside Phosphorylase (Deoxyinosine) (PUNP6), EC 2.4.2.1, 2.4.2.4
   Deoxyinosine + phosphate <=> 2-Deoxy-D-ribose 1-phosphate + Hypoxanthine  (cytoplasm)
   Genes: AYS35_RS00800 or WP_000187700.1 or WP_000725441.1 or WP_001875790.1

7. Purine-Nucleoside Phosphorylase (Inosine) (PUNP5), EC 2.4.2.1, 2.4.2.15
   Inosine + phosphate <=> Hypoxanthine + alpha-D-Ribose 1-phosphate  (cytoplasm)
   Genes: AYS35_RS00800 or WP_000725441.1 or WP_000187700.1 or WP_001875790.1 or WP_000404046.1

8. 5-Ureido-4-imidazole carboxylate hydrolase (UICH)
   5-Ureido-4-imidazole carboxylate + H2O + 2 H+ <=> 4-Amino-5-imidazolecarboxylic acid + CO2 + Ammonium  (cytoplasm)
   Genes: WP_000827192.1 or AYS35_RS05970

9. Ureidoglycine aminohydrolase (URDGLYAH), EC 3.5.3.26
   H2O + Ureidoglycine <=> Ammonium + (-)-Ureidoglycolate  (cytoplasm)
   Genes: AYS35_RS05970 or WP_000827192.1

10. Xanthine phosphoribosyltransferase, reversible (XPPTr), EC 2.4.2.22, 2.4.2.8
   Diphosphate + Xanthosine 5-phosphate <=> 5-Phospho-alpha-D-ribose 1-diphosphate + Xanthine  (cytoplasm)
   Genes: AYS35_RS02275

Genes: WP_000406668.1, AYS35_RS01610, AYS35_RS04730, WP_000924898.1, WP_000725441.1, WP_000187700.1, WP_001875790.1, AYS35_RS00800, WP_000404046.1, WP_000827192.1, AYS35_RS05970, AYS35_RS02275